One subsystem of EMBL GEMs Rikenella microfusus DSM 15922, a genome-scale metabolic model of Rikenella microfusus DSM 15922: 15 reactions and 10 genes.
The model file names no subsystems; reactions are grouped by the subsystem or pathway that their identifiers have in BiGG, VMH, KEGG or MetaCyc, so a group may be only a fragment of its pathway.

1. Acetolactate synthase, EC 2.2.1.6
   H+ + 2 Pyruvate => (S)-2-Acetolactate + CO2  (cytosol)
   Genes: ilvN [WP_037291838_1] and ilvB [WP_037291841_1]

2. Ketol-acid reductoisomerase (2,3-dihydroxy-3-methylbutanoate), EC 1.1.1.86
   (R)-2,3-Dihydroxy-3-methylbutanoate + Nicotinamide adenine dinucleotide phosphate <=> (S)-2-Acetolactate + H+ + Nicotinamide adenine dinucleotide phosphate - reduced  (cytosol)

3. Dihydroxy-acid dehydratase (2,3-dihydroxy-3-methylbutanoate), EC 4.2.1.9
   (R)-2,3-Dihydroxy-3-methylbutanoate => 3-Methyl-2-oxobutanoate + H2O  (cytosol)
   Genes: ilvD [WP_027291506_1]

4. 2-isopropylmalate synthase, EC 2.3.3.13
   3-Methyl-2-oxobutanoate + Acetyl-CoA + H2O => 3-Carboxy-3-hydroxy-4-methylpentanoate + Coenzyme A + H+  (cytosol)
   Genes: RIKMI_RS0107985 [WP_027291183_1] or WP_027291186.1

5. 2-isopropylmalate hydratase, EC 4.2.1.33
   2-Isopropylmaleate + H2O <=> 3-Carboxy-3-hydroxy-4-methylpentanoate  (cytosol)
   Genes: leuC [WP_027291184_1] or (leuC [WP_027291184_1] and leuD [WP_027291185_1])

6. Valine transaminase, EC 2.6.1.6
   2-Oxoglutarate + L-Valine <=> 3-Methyl-2-oxobutanoate + L-Glutamate  (cytosol)
   Genes: RIKMI_RS0106505 [WP_027290943_1]

7. Isoleucine transaminase, EC 2.6.1.42
   2-Oxoglutarate + L-Isoleucine <=> (S)-3-Methyl-2-oxopentanoate + L-Glutamate  (cytosol)
   Genes: RIKMI_RS0106505 [WP_027290943_1]

8. Leucine transaminase, EC 2.6.1.67
   2-Oxoglutarate + L-Leucine <=> 4-Methyl-2-oxopentanoate + L-Glutamate  (cytosol)
   Genes: RIKMI_RS0106505 [WP_027290943_1]

9. 3-isopropylmalate dehydrogenase, EC 1.1.1.85
   3-Carboxy-2-hydroxy-4-methylpentanoate + Nicotinamide adenine dinucleotide => 3-Carboxy-4-methyl-2-oxopentanoate + H+ + Nicotinamide adenine dinucleotide - reduced  (cytosol)
   Genes: leuB [WP_027291187_1]

10. 2-Oxo-4-methyl-3-carboxypentanoate decarboxylation, EC 1.1.1.85
   3-Carboxy-4-methyl-2-oxopentanoate + H+ => 4-Methyl-2-oxopentanoate + CO2  (cytosol)
   Genes: leuB [WP_027291187_1] (can also be spontaneous)

11. 3-isopropylmalate dehydratase, EC 4.2.1.33
   3-Carboxy-2-hydroxy-4-methylpentanoate <=> 2-Isopropylmaleate + H2O  (cytosol)
   Genes: leuC [WP_027291184_1] or (leuC [WP_027291184_1] and leuD [WP_027291185_1])

12. L-threonine deaminase, EC 4.3.1.19
   L-Threonine => 2-Oxobutanoate + Ammonium  (cytosol)
   Genes: RIKMI_RS0110180 [WP_027291523_1]

13. 2-aceto-2-hydroxybutanoate synthase, EC 2.2.1.6
   2-Oxobutanoate + H+ + Pyruvate => (S)-2-Aceto-2-hydroxybutanoate + CO2  (cytosol)
   Genes: ilvN [WP_037291838_1] and ilvB [WP_037291841_1]

14. Ketol-acid reductoisomerase (2-Acetolactate), EC 1.1.1.86
   (S)-2-Aceto-2-hydroxybutanoate + H+ + Nicotinamide adenine dinucleotide phosphate - reduced <=> (R)-2,3-Dihydroxy-3-methylpentanoate + Nicotinamide adenine dinucleotide phosphate  (cytosol)

15. Dihydroxy-acid dehydratase (2,3-dihydroxy-3-methylpentanoate), EC 4.2.1.9
   (R)-2,3-Dihydroxy-3-methylpentanoate => (S)-3-Methyl-2-oxopentanoate + H2O  (cytosol)
   Genes: ilvD [WP_027291506_1]

Subsystem: Valine, leucine, and isoleucine metabolism